162156.0 (lanl/friendlyNets): Peptidoglycan biosynthesis
Organism: uncultured Bacteroides sp.
7 reactions and 6 genes.
The model file names no subsystems; reactions are grouped by the subsystem or pathway that their identifiers have in BiGG, VMH, KEGG or MetaCyc, so a group may be only a fragment of its pathway.

reaction | equation | compartment | EC | gene rule | PMID
rxn03141_c0: UDP-N-acetylmuramoyl-L-alanyl-D-glutamyl-L-lysine:alanyl-D-alanine | UDP-N-acetylmuramoyl-L-alanyl-gamma-D-glutamyl-L-lysine + ATP + Ala-Ala => ADP + Phosphate + H+ + UDPMurAc(oyl-L-Ala-D-gamma-Glu-L-Lys-D-Ala-D-Ala) | cytosol | 6.3.2.10 | SCI44418.1 or SCJ44665.1 | -
rxn03903_c0: UDPMurAc(oyl-L-Ala-D-gamma-Glu-L-Lys-D-Ala-D-Ala):undecaprenyl-phosphate phospho-N-acetylmuramoyl-pentapeptide-transferase | Undecaprenylphosphate + UDPMurAc(oyl-L-Ala-D-gamma-Glu-L-Lys-D-Ala-D-Ala) <=> MurAc(oyl-L-Ala-D-gamma-Glu-L-Lys-D-Ala-D-Ala)-diphospho- undecaprenol + UMP | cytosol | 2.7.8.13 | SCI48770.1 | -
rxn03904_c0: UDP-N-acetylmuramoyl-L-alanyl-gamma-D-glutamyl-meso-2,6-diaminopimeloyl-D-alanyl-D-alanine:undecaprenyl-phosphate phospho-N-acetylmuramoyl-pentapeptide-transferase | UDP-N-acetylmuramoyl-L-alanyl-D-glutamyl-6-carboxy-L-lysyl-D-alanyl- D-alanine + Undecaprenylphosphate <=> UMP + Undecaprenyl-diphospho-N-acetylmuramoyl-L-alanyl-D-glutamyl-meso-2-6-diaminopimeloyl-D-alanyl-D-alanine | cytosol | 2.7.8.13 | SCI48770.1 | -
rxn03408_c0: UDP-N-acetyl-D-glucosamine:undecaprenyl-diphospho-N-acetylmuramoyl-L-alanyl-gamma-D-glutamyl-meso-2,6-diaminopimeloyl-D-alanyl-D-alanine 4-beta-N-acetylglucosaminlytransferase | UDP-N-acetylglucosamine + Undecaprenyl-diphospho-N-acetylmuramoyl-L-alanyl-D-glutamyl-meso-2-6-diaminopimeloyl-D-alanyl-D-alanine <=> UDP + Undecaprenyl-diphospho-N-acetylmuramoyl--N-acetylglucosamine-L-ala-D-glu-meso-2-6-diaminopimeloyl-D-ala-D-ala | cytosol | 2.4.1.227 | SCI48903.1 | -
rxn03933_c0: UDP-N-acetyl-D-glucosamine:N-acetyl-alpha-D-muramyl(oyl-L-Ala-gamma-D-Glu-L-Lys-D-Ala-D-Ala)-diphosphoundecaprenol 4-beta-N-acetylglucosaminlytransferase | UDP-N-acetylglucosamine + MurAc(oyl-L-Ala-D-gamma-Glu-L-Lys-D-Ala-D-Ala)-diphospho- undecaprenol <=> UDP + Undecaprenyl-diphospho-N-acetylmuramoyl-(N-acetylglucosamine)-L-alanyl-gamma-D-glutamyl-L-lysyl-D-alanyl-D-alanine | cytosol | 2.4.1.227 | SCI48903.1 | -
rxn03407_c0: Undecaprenyl-diphospho-N-acetylmuramoyl-(N-acetylglucosamine)-L-alanyl-gamma-D-glutamyl-L-lysyl-D-alanyl-D-alanine:ammonia ligase (ADP-forming) | Undecaprenyl-diphospho-N-acetylmuramoyl-(N-acetylglucosamine)-L-alanyl-gamma-D-glutamyl-L-lysyl-D-alanyl-D-alanine + ATP + NH3 => Undecaprenyl-diphospho-N-acetylmuramoyl-(N-acetylglucosamine)-L-alanyl-D-isoglutaminyl-L-lysyl-D-alanyl-D-alanine + ADP + Phosphate + H+ | cytosol | 6.3.5.- | SCJ73682.1 | -
rxn03901_c0: Undecaprenyl-diphosphate phosphohydrolase | H2O + Bactoprenyl diphosphate => Phosphate + 2 H+ + Undecaprenylphosphate | cytosol | 3.6.1.27 | SCI31197.1 | -

Genes: SCI48903.1, SCI48770.1, SCJ73682.1, SCI44418.1, SCJ44665.1, SCI31197.1